ATP-driven transport in an organism or community that the file does not name
Subsystem of model (lasillje/MSC-Thermo), a genome-scale metabolic model of an organism or community that the file does not name. It holds 4 reactions.
The model file names no subsystems; reactions are grouped by the subsystem or pathway that their identifiers have in BiGG, VMH, KEGG or MetaCyc, so a group may be only a fragment of its pathway.

1. L-arginine transport via ABC system (ARGabc), EC 3.6.3.21
   arg-L [extracellular space] + 2 ATP C10H12N5O13P3 [cytosol] + 2 H2O [cytosol] + 3 H+ [cytosol] + 4 charge [cytosol] <=> arg-L [cytosol] + 2 ADP C10H12N5O10P2 [cytosol] + 2 Phosphate [cytosol] + 5 H+ [extracellular space] + 4 charge [extracellular space]

2. L-asparagine transport via ABC system (ASNabc)
   asn-L [extracellular space] + 2 ATP C10H12N5O13P3 [cytosol] + 2 H2O [cytosol] + 2 H+ [extracellular space] + 2 charge [extracellular space] <=> asn-L [cytosol] + 2 ADP C10H12N5O10P2 [cytosol] + 2 Phosphate [cytosol] + 4 H+ [cytosol] + 2 charge [cytosol]

3. L-lysine transport via ABC system (LYSabc), EC 3.6.3.21
   lys-L [extracellular space] + 2 ATP C10H12N5O13P3 [cytosol] + 2 H2O [cytosol] + 3 H+ [cytosol] + 4 charge [cytosol] => lys-L [cytosol] + 2 ADP C10H12N5O10P2 [cytosol] + 2 Phosphate [cytosol] + 5 H+ [extracellular space] + 4 charge [extracellular space]

4. L-threonine transport via ABC system (THRabc)
   thr-L [extracellular space] + 2 ATP C10H12N5O13P3 [cytosol] + 2 H2O [cytosol] + H+ [extracellular space] + charge [extracellular space] <=> thr-L [cytosol] + 2 ADP C10H12N5O10P2 [cytosol] + 2 Phosphate [cytosol] + 3.1475 H+ [cytosol] + charge [cytosol]